One carbon pool by folate - Endozoicomonas sp. GU-1
KEGG pathway eng00670
Organism: Endozoicomonas sp. GU-1 (Prokaryotes > Bacteria > other Gammaproteobacteria > Endozoicomonas)
Derived from the reference map by orthology, which does not show that the pathway is active here.
Only part of this genome's gene assignments is listed here.
Class: Metabolism > Metabolism of cofactors and vitamins

C1-unit interconversion, prokaryotes (module M00140, partly present):
(1) Tetrahydrofolate <=> 5,10-Methylenetetrahydrofolate. 5,10-Methylenetetrahydrofolate + Glycine + H2O <=> Tetrahydrofolate + L-Serine (R00945, EC 2.1.2.1). Catalysed by glycine hydroxymethyltransferase: O2T12_06925.
(2) 5,10-Methylenetetrahydrofolate <=> 5,10-Methenyltetrahydrofolate. 5,10-Methylenetetrahydrofolate + NADP+ <=> 5,10-Methenyltetrahydrofolate + NADPH (R01220, EC 1.5.1.5). Catalysed by methylenetetrahydrofolate dehydrogenase (NADP+) / methenyltetrahydrofolate cyclohydrolase: folD (O2T12_14625).
(3) 5,10-Methenyltetrahydrofolate <=> 10-Formyltetrahydrofolate. 5,10-Methenyltetrahydrofolate + H2O <=> 10-Formyltetrahydrofolate + H+ (R01655, EC 3.5.4.9). Catalysed by methylenetetrahydrofolate dehydrogenase (NADP+) / methenyltetrahydrofolate cyclohydrolase: folD.
(4) 10-Formyltetrahydrofolate <=> Tetrahydrofolate. Reaction R00943.

Methionine degradation (module M00035, partly present):
(1) L-Methionine => S-Adenosyl-L-methionine. Orthophosphate + Diphosphate + S-Adenosyl-L-methionine <=> ATP + L-Methionine + H2O (R00177, EC 2.5.1.6). Catalysed by S-adenosylmethionine synthetase: metK (O2T12_23400).
(2) S-Adenosyl-L-methionine => S-Adenosyl-L-homocysteine. S-Adenosyl-L-methionine + DNA cytosine <=> S-Adenosyl-L-homocysteine + 5-Methylcytosine in DNA (R04858, EC 2.1.1.37). Catalysed by DNA (cytosine-5)-methyltransferase 1: O2T12_24260, O2T12_24900, O2T12_25380.
(3) S-Adenosyl-L-homocysteine => L-Homocysteine. S-Adenosyl-L-homocysteine + H2O <=> Adenosine + L-Homocysteine (R00192, EC 3.13.2.1). Catalysed by adenosylhomocysteinase: ahcY (O2T12_23395).
(4) L-Serine + L-Homocysteine => L-Cystathionine. Reaction R01290.

Further reactions:
- 5-Methyltetrahydrofolate <=> Tetrahydrofolate. 5-Methyltetrahydrofolate + L-Homocysteine <=> Tetrahydrofolate + L-Methionine (R00946, EC 2.1.1.13). Catalysed by 5-methyltetrahydrofolate--homocysteine methyltransferase: metH (O2T12_12370).
- Tetrahydrofolate <=> 5,10-Methylenetetrahydrofolate. [Protein]-S8-aminomethyldihydrolipoyllysine + Tetrahydrofolate <=> Dihydrolipoylprotein + 5,10-Methylenetetrahydrofolate + Ammonia (R04125, EC 2.1.2.10). Catalysed by glycine cleavage system T protein (aminomethyltransferase): gcvT (O2T12_09255).
- 5,10-Methylenetetrahydrofolate <=> Dihydrofolate. dUMP + 5,10-Methylenetetrahydrofolate <=> Dihydrofolate + dTMP (R02101, EC 2.1.1.45). Catalysed by thymidylate synthase: O2T12_19100.
- Dihydrofolate <=> Tetrahydrofolate. Tetrahydrofolate + NAD+ <=> Dihydrofolate + NADH + H+ (R00936, EC 1.5.1.3). Catalysed by dihydrofolate reductase: O2T12_04705.
- Dihydrofolate <=> Tetrahydrofolate. Tetrahydrofolate + NADP+ <=> Dihydrofolate + NADPH + H+ (R00939, EC 1.5.1.3). Catalysed by dihydrofolate reductase: O2T12_04705.
- 5,10-Methylenetetrahydrofolate => 5-Methyltetrahydrofolate. 5-Methyltetrahydrofolate + NAD+ <=> 5,10-Methylenetetrahydrofolate + NADH + H+ (R07168, EC 1.5.1.54). Catalysed by methylenetetrahydrofolate reductase (NADH): metF (O2T12_23390).
- 5,10-Methenyltetrahydrofolate => Folinic acid. Folinic acid <=> 5,10-Methenyltetrahydrofolate + H2O (R02300, EC 2.1.2.10). Catalysed by glycine cleavage system T protein (aminomethyltransferase): gcvT.
- Folinic acid => 5,10-Methenyltetrahydrofolate. ATP + Folinic acid + H+ <=> ADP + Orthophosphate + 5,10-Methenyltetrahydrofolate (R02301, EC 6.3.3.2). Catalysed by 5-formyltetrahydrofolate cyclo-ligase: O2T12_20230.
- 5,10-Methenyltetrahydrofolate => Tetrahydrofolate. 5'-Phosphoribosylglycinamide + 5,10-Methenyltetrahydrofolate + H2O <=> 5'-Phosphoribosyl-N-formylglycinamide + Tetrahydrofolate (R04326, EC 2.1.2.2). Catalysed by phosphoribosylglycinamide formyltransferase 1: purN (O2T12_17805).
- 10-Formyltetrahydrofolate => Tetrahydrofolate. 10-Formyltetrahydrofolate + H2O <=> Formate + Tetrahydrofolate (R00944, EC 3.5.1.10). Catalysed by formyltetrahydrofolate deformylase: purU (O2T12_00320).
- 10-Formyltetrahydrofolate <=> Tetrahydrofolate. 10-Formyltetrahydrofolate + 5'-Phosphoribosylglycinamide <=> Tetrahydrofolate + 5'-Phosphoribosyl-N-formylglycinamide (R04325, EC 2.1.2.2). Catalysed by phosphoribosylglycinamide formyltransferase 1: purN.
- 10-Formyltetrahydrofolate <=> Tetrahydrofolate. 10-Formyltetrahydrofolate + 1-(5'-Phosphoribosyl)-5-amino-4-imidazolecarboxamide <=> Tetrahydrofolate + 1-(5'-Phosphoribosyl)-5-formamido-4-imidazolecarboxamide (R04560, EC 2.1.2.3). Catalysed by phosphoribosylaminoimidazolecarboxamide formyltransferase / IMP cyclohydrolase: purH (O2T12_07655).
- Folate => Tetrahydrofolate. Tetrahydrofolate + 2 NAD+ <=> Folate + 2 NADH + 2 H+ (R00937, EC 1.5.1.3). Catalysed by dihydrofolate reductase: O2T12_04705.
- Folate => Tetrahydrofolate. Tetrahydrofolate + 2 NADP+ <=> Folate + 2 NADPH + 2 H+ (R00940, EC 1.5.1.3). Catalysed by dihydrofolate reductase: O2T12_04705.
- Folate <=> Dihydrofolate. Dihydrofolate + NAD+ <=> Folate + NADH + H+ (R02235, EC 1.5.1.3). Catalysed by dihydrofolate reductase: O2T12_04705.
- Folate <=> Dihydrofolate. Dihydrofolate + NADP+ <=> Folate + NADPH + H+ (R02236, EC 1.5.1.3). Catalysed by dihydrofolate reductase: O2T12_04705.

Other genes on the map:
- lpdA (O2T12_16835): dihydrolipoyl dehydrogenase [K00382; EC 1.8.1.4]
- gcvH (O2T12_01485): glycine cleavage system H protein [K02437]
